One subsystem of iCN718 strain model 405416.6, a genome-scale metabolic model of Acinetobacter baumannii strain 405416.6: 11 reactions and 7 genes.

reaction | equation | compartment | EC | gene rule | PMID
Erythrose 4-phosphate dehydrogenase | D-Erythrose 4-phosphate + H2O + Nicotinamide adenine dinucleotide <=> 4-Phospho-D-erythronate + 2 H+ + Nicotinamide adenine dinucleotide - reduced | cytosol | 1.2.1.72 | ABAYE2594 | -
Erythronate 4-phosphate (4per) dehydrogenase | 4-Phospho-D-erythronate + Nicotinamide adenine dinucleotide <=> H+ + Nicotinamide adenine dinucleotide - reduced + 2-Oxo-3-hydroxy-4-phosphobutanoate | cytosol | 1.1.1.290 | ABAYE0853 | -
O-Phospho-4-hydroxy-L-threonine:2-oxoglutarate aminotransferase | L-Glutamate + 2-Oxo-3-hydroxy-4-phosphobutanoate <=> 2-Oxoglutarate + O-Phospho-4-hydroxy-L-threonine | cytosol | 2.6.1.52 | ABAYE0877 | -
4-Hydroxy-L-threonine synthase | H2O + O-Phospho-4-hydroxy-L-threonine => 4-Hydroxy-L-threonine + Phosphate | cytosol | 4.2.3, 4.2.3.1 | ABAYE3531 | -
HT44D | H+ + Nicotinamide adenine dinucleotide + O-Phospho-4-hydroxy-L-threonine => 3-Amino-2-oxopropyl phosphate + CO2 + Nicotinamide adenine dinucleotide - reduced | cytosol | - | ABAYE0489 | -
P5PSDP | 3-Amino-2-oxopropyl phosphate + 1-deoxy-D-xylulose 5-phosphate + Nicotinamide adenine dinucleotide => CO2 + 2 H2O + H+ + Nicotinamide adenine dinucleotide - reduced + Pyridoxine 5'-phosphate + Phosphate | cytosol | - | ABAYE0945 | -
Pyridoxine 5'-phosphate oxidase | O2 + Pyridoxine 5'-phosphate => Hydrogen peroxide + Pyridoxal 5'-phosphate | cytosol | 1.4.3.5 | ABAYE0168 | -
Pyridoxal 5-phosphate phosphatase | H2O + Pyridoxal 5'-phosphate => Phosphate + Pyridoxal | cytosol | 3.1.3.74 | - | -
Pyridoxine oxidase | O2 + Pyridoxine <=> Hydrogen peroxide + Pyridoxal | cytosol | 1.1.3.12, 1.4.3.5 | ABAYE0168 | -
Pyridoxal oxidase | 2 H2O + Ammonium + 0.5 O2 + Pyridoxal <=> 2 Hydrogen peroxide + Pyridoxamine | cytosol | 1.4.3.5 | ABAYE0168 | -
Pyridoxamine 5'-phosphate oxidase | H2O + O2 + Pyridoxamine 5'-phosphate => Hydrogen peroxide + Ammonium + Pyridoxal 5'-phosphate | cytosol | 1.4.3.5 | ABAYE0168 | -

Subsystem: Vitamin B6 metabolism